Pathway: D-Amino acid metabolism - Pseudomonas syringae pv. syringae B728a
KEGG pathway psb00470
Organism: Pseudomonas syringae pv. syringae B728a (Prokaryotes > Bacteria > other Gammaproteobacteria > Pseudomonas)
Derived from the reference map by orthology, which does not show that the pathway is active here.
Class: Metabolism > Metabolism of other amino acids

[Reactions]
2,5-Dioxopentanoate => 2-Oxoglutarate. 2,5-Dioxopentanoate + NADP+ + H2O <=> 2-Oxoglutarate + NADPH + H+ (R00264, EC 1.2.1.26). Catalysed by 2,5-dioxopentanoate dehydrogenase: Psyr_3157.
L-Alanine <=> D-Alanine (R00401, EC 5.1.1.1). Catalysed by alanine racemase: Psyr_0237.
D-Alanine => D-Alanyl-D-alanine. ATP + 2 D-Alanine <=> ADP + Orthophosphate + D-Alanyl-D-alanine (R01150, EC 6.3.2.4). Catalysed by D-alanine-D-alanine ligase: Psyr_3919, Psyr_4100.
D-Glutamine => D-Glutamate. D-Glutamine + H2O <=> D-Glutamate + Ammonia (R01579, EC 3.5.1.2). Catalysed by glutaminase: Psyr_2292.
D-Glutamate => UDP-N-acetylmuramoyl-L-alanyl-D-glutamate. ATP + UDP-N-acetylmuramoyl-L-alanine + D-Glutamate <=> ADP + Orthophosphate + UDP-N-acetylmuramoyl-L-alanyl-D-glutamate (R02783, EC 6.3.2.9). Catalysed by UDP-N-acetylmuramoylalanine--D-glutamate ligase: Psyr_4104.
L-Glutamate <=> D-Glutamate (R00260, EC 5.1.1.3). Catalysed by glutamate racemase: Psyr_0952.
D-Serine <=> Pyruvate. D-Serine <=> Pyruvate + Ammonia (R00221, EC 4.3.1.18). Catalysed by D-serine dehydratase: Psyr_2509.
D-Phenylalanine => Phenylpyruvate. D-Phenylalanine + H2O + Quinone <=> Phenylpyruvate + Ammonia + Hydroquinone (R01374, EC 1.4.5.1). Catalysed by D-amino-acid dehydrogenase: Psyr_0235.
D-Cysteine => Pyruvate. D-Cysteine + H2O <=> Hydrogen sulfide + Ammonia + Pyruvate (R01874, EC 4.4.1.15). Catalysed by D-cysteine desulfhydrase: Psyr_0359.
LL-2,6-Diaminoheptanedioate <=> meso-2,6-Diaminoheptanedioate (R02735, EC 5.1.1.7). Catalysed by diaminopimelate epimerase: Psyr_0183.
meso-2,6-Diaminoheptanedioate => L-Lysine. meso-2,6-Diaminoheptanedioate <=> L-Lysine + CO2 (R00451, EC 4.1.1.20). Catalysed by diaminopimelate decarboxylase: Psyr_0182, Psyr_2585.
